Path2Models BMID000000140276: D-Alanine metabolism
Organism: Parabacteroides distasonis (strain ATCC 8503 / DSM 20701 / NCTC 11152)
2 reactions and 4 genes.
The model assigns no subsystems; reactions are grouped by the KEGG pathway of their KEGG reaction, so a group may be only a fragment of its pathway. Arrows are two-way because the pipeline did not curate directions.

- H(+) + D-alanyl-D-alanine + ADP + phosphate <=> 2 D-alanine zwitterion + ATP in the intracellular. D-alanine:D-alanine ligase (ADP-forming) (EC 6.3.2.4), encoded by BDI_2675 or MetaCyc_GCNH_2669_MONOMER.
- D-alanine zwitterion <=> L-alanine zwitterion in the intracellular. alanine racemase (EC 5.1.1.1), encoded by BDI_3384 or MetaCyc_GCNH_3378_MONOMER.